bin_067 (David-Lee86/min-com-choc): protocatechuate degradation II (ortho-cleavage pathway)
Organism: an organism or community that the file does not name
4 reactions and 1 gene.

- dioxygen + protocatechuate → 2 H+ + 3-carboxy-cis,cis-muconate in the cytosol. Protocatechuate:oxygen 3,4-oxidoreductase (decyclizing), no gene assigned.
- H+ + 3-carboxy-cis,cis-muconate → (2-carboxy-2,5-dihydro-5-oxofuran-2-yl)-acetate in the cytosol. 2-Carboxy-2,5-dihydro-5-oxofuran-2-acetate lyase (decyclizing), no gene assigned.
- H+ + (2-carboxy-2,5-dihydro-5-oxofuran-2-yl)-acetate → CO2 + (4,5-dihydro-5-oxofuran-2-yl)-acetate in the cytosol. 4-Carboxymuconolactone carboxy-lyase, encoded by bin_067_contig4_376749_377123_-.
- H2O + (4,5-dihydro-5-oxofuran-2-yl)-acetate → H+ + 3-oxoadipate in the cytosol. 4-Carboxymethylbut-3-en-4-olide enol-lactonohydrolase, no gene assigned.